AGORA2 Pseudomonas stutzeri SDM LAC: genome-scale metabolic model of Pseudomonas stutzeri SDM LAC (version 2.01)
AGORA2 reconstructs the metabolism of human-associated microbes: drafts from KBase/ModelSEED refined with the DEMETER pipeline (Heinken et al. 2023, PMID 36658342).

The model has 1516 reactions, 1302 metabolites and 865 genes. Metabolites by compartment: cytoplasm 1030, extracellular 136, periplasm 136.
Reactions are grouped by the subsystem they have in other AGORA2 strains.

Subsystems (reactions, genes):
- Transport, periplasmatic: 279, 0
- Glycerophospholipid metabolism: 169, 22
- Exchange/demand reaction: 152, 106
- Fatty acid synthesis: 130, 24
- Nucleotide interconversion: 58, 35
- Valine, leucine, and isoleucine metabolism: 35, 39
- Lipopolysaccharide biosynthesis: 30, 18
- Glycolysis/gluconeogenesis: 27, 34
- Citric acid cycle: 25, 26
- Folate metabolism: 25, 21
- Arginine and proline metabolism: 24, 21
- Cell wall biosynthesis: 23, 21
- Ubiquinone and other terpenoid-quinone biosynthesis: 21, 12
- Pentose phosphate pathway: 21, 19
- Vitamin B12 metabolism: 19, 20
- Glycine, serine, alanine, and threonine metabolism: 19, 29
- Methionine and cysteine metabolism: 18, 19
- Pyruvate metabolism: 18, 23
- Peptide metabolism: 18, 3
- Histidine metabolism: 17, 20
- Terpenoid backbone biosynthesis: 17, 9
- Starch and sucrose metabolism: 16, 14
- Biotin metabolism: 15, 7
- Phenylalanine metabolism: 15, 22
- Respiration: 15, 24
- NAD metabolism: 14, 15
- Thiamine metabolism: 13, 14
- Vitamin B2 metabolism: 13, 12
- Glyoxylate and dicarboxylate metabolism: 12, 23
- Glutamate metabolism: 11, 14
- CoA synthesis: 11, 11
- Purine synthesis: 11, 10
- Vitamin B6 metabolism: 10, 15
- Aminosugar metabolism: 10, 14
- Alanine and aspartate metabolism: 10, 18
- Pyrimidine catabolism: 10, 8
- Fructose and mannose metabolism: 10, 10
- Nitrogen metabolism: 10, 8
- Lysine metabolism: 9, 9
- Tryptophan metabolism: 9, 17
- Fatty acid oxidation: 9, 10
- Pyrimidine synthesis: 9, 18
- Purine catabolism: 8, 12
- Glutathione metabolism: 8, 10
- Propanoate metabolism: 8, 13
- Heme synthesis: 8, 7
- Benzoate degradation: 7, 7
- Butanoate metabolism: 7, 9
- Urea cycle: 7, 8
- Sulfur metabolism: 6, 9
- Unassigned: 6, 6
- Tyrosine metabolism: 5, 12
- Ascorbate and aldarate metabolism: 5, 5
- Beta-alanine metabolism: 5, 7
- Drug metabolism: 5, 1
- Galactose metabolism: 5, 9
- Nucleotide salvage pathway: 4, 4
- Tetrahydrobiopterin metabolism: 4, 3
- Cholesterol metabolism: 4, 3
- Pentose and glucuronate interconversions: 3, 4
- Inositol phosphate metabolism: 3, 2
- ROS detoxification: 3, 9
- Aminobenzoate degradation: 2, 2
- Transport, extracellular: 2, 4
- Biosynthesis of siderophore group nonribosomal peptides: 2, 3
- Nucleotide sugar metabolism: 2, 2
- tRNA Charging: 2, 2
- Others: 2, 3
- Carbon fixation pathways in prokaryotes: 1, 3
- Miscellaneous: 1, 3
- Squalene and cholesterol synthesis: 1, 1
- Oxidative phosphorylation: 1, 1
- Selenoamino acid metabolism: 1, 1
- Reactions with no subsystem: 1, 0